Glycerophospholipid metabolism in Corynebacterium tuscaniense DNF00037
Subsystem of EMBL GEMs Corynebacterium tuscaniense DNF00037, a genome-scale metabolic model of Corynebacterium tuscaniense DNF00037. It holds 55 reactions and 10 genes.
The model file names no subsystems; reactions are grouped by the subsystem or pathway that their identifiers have in BiGG, VMH, KEGG or MetaCyc, so a group may be only a fragment of its pathway.

reaction | equation | compartment | EC | gene rule | PMID
2-acyl-glycerophospho-ethanolamine acyltransferase (n-C16:0) | 2-Acyl-sn-glycero-3-phosphoethanolamine (n-C16:0) + ATP + Hexadecanoate (n-C16:0) -> AMP + Phosphatidylethanolamine (dihexadecanoyl, n-C16:0) + Diphosphate | cytosol | 2.3.1.40 | WP_034665639.1 | -
2-acyl-glycerophospho-glycerol acyltransferase (n-C16:0) | 2-Acyl-sn-glycero-3-phosphoglycerol (n-C16:0) + ATP + Hexadecanoate (n-C16:0) -> AMP + Phosphatidylglycerol (dihexadecanoyl, n-C16:0) + Diphosphate | cytosol | - | WP_034665639.1 | -
Acyl-(acyl carrier protein):phosphate acyltransferase (C12:0) | Dodecanoyl-ACP (n-C12:0ACP) + H+ + Phosphate -> Acyl carrier protein + Dodecanoly-phosphate (n-C12:0) | cytosol | - | - | -
Acylphosphatase (C12:0) | Dodecanoly-phosphate (n-C12:0) + H2O -> Dodecanoate (n-C12:0) + 2 H+ + Phosphate | cytosol | - | WP_034661719.1 | -
2-acyl-glycerophospho-ethanolamine acyltransferase (n-C12:0) | 2-Acyl-sn-glycero-3-phosphoethanolamine (n-C12:0) + ATP + Dodecanoate (n-C12:0) -> AMP + Phosphatidylethanolamine (didodecanoyl, n-C12:0) + Diphosphate | cytosol | - | WP_034665639.1 | -
2-acyl-glycerophospho-glycerol acyltransferase (n-C12:0) | 2-Acyl-sn-glycero-3-phosphoglycerol (n-C12:0) + ATP + Dodecanoate (n-C12:0) -> AMP + Phosphatidylglycerol (didodecanoyl, n-C12:0) + Diphosphate | cytosol | - | WP_034665639.1 | -
Acyl-(acyl carrier protein):phosphate acyltransferase (C14:0) | H+ + Myristoyl-ACP (n-C14:0ACP) + Phosphate -> Acyl carrier protein + Tetradecanoyl-phosphate (n-C14:0) | cytosol | - | - | -
Acylphosphatase (C14:0) | H2O + Tetradecanoyl-phosphate (n-C14:0) -> 2 H+ + Phosphate + Tetradecanoate (n-C14:0) | cytosol | - | WP_034661719.1 | -
2-acyl-glycerophospho-ethanolamine acyltransferase (n-C14:0) | 2-Acyl-sn-glycero-3-phosphoethanolamine (n-C14:0) + ATP + Tetradecanoate (n-C14:0) -> AMP + Phosphatidylethanolamine (ditetradecanoyl, n-C14:0) + Diphosphate | cytosol | - | WP_034665639.1 | -
2-acyl-glycerophospho-glycerol acyltransferase (n-C14:0) | 2-Acyl-sn-glycero-3-phosphoglycerol (n-C14:0) + ATP + Tetradecanoate (n-C14:0) -> AMP + Phosphatidylglycerol (ditetradecanoyl, n-C14:0) + Diphosphate | cytosol | - | WP_034665639.1 | -
Acyl-(acyl carrier protein):phosphate acyltransferase (C14:1) | H+ + Phosphate + Cis-tetradec-7-enoyl-[acyl-carrier protein] (n-C14:1) -> Acyl carrier protein + Tetradecanoyl-phosphate (n-C14:1) | cytosol | - | - | -
Acylphosphatase (C14:1) | H2O + Tetradecanoyl-phosphate (n-C14:1) -> 2 H+ + Phosphate + Tetradecenoate (n-C14:1) | cytosol | - | WP_034661719.1 | -
2-acyl-glycerophospho-ethanolamine acyltransferase (n-C14:1) | 2-Acyl-sn-glycero-3-phosphoethanolamine (n-C14:1) + ATP + Tetradecenoate (n-C14:1) -> AMP + Phosphatidylethanolamine (ditetradec-7-enoyl, n-C14:1) + Diphosphate | cytosol | - | WP_034665639.1 | -
2-acyl-glycerophospho-glycerol acyltransferase (n-C14:1) | 2-Acyl-sn-glycero-3-phosphoglycerol (n-C14:1) + ATP + Tetradecenoate (n-C14:1) -> AMP + Phosphatidylglycerol (ditetradec-7-enoyl, n-C14:1) + Diphosphate | cytosol | - | WP_034665639.1 | -
Acyl-(acyl carrier protein):phosphate acyltransferase (C16:1) | H+ + Cis-hexadec-9-enoyl-[acyl-carrier protein] (n-C16:1) + Phosphate -> Acyl carrier protein + Hexadecanoyl-phosphate (n-C16:1) | cytosol | - | - | -
Acylphosphatase (C16:1) | H2O + Hexadecanoyl-phosphate (n-C16:1) -> 2 H+ + Hexadecenoate (n-C16:1) + Phosphate | cytosol | - | WP_034661719.1 | -
2-acyl-glycerophospho-ethanolamine acyltransferase (n-C16:1) | 2-Acyl-sn-glycero-3-phosphoethanolamine (n-C16:1) + ATP + Hexadecenoate (n-C16:1) -> AMP + Phosphatidylethanolamine (dihexadec-9enoyl, n-C16:1) + Diphosphate | cytosol | - | WP_034665639.1 | -
2-acyl-glycerophospho-glycerol acyltransferase (n-C16:1) | 2-Acyl-sn-glycero-3-phosphoglycerol (n-C16:1) + ATP + Hexadecenoate (n-C16:1) -> AMP + Phosphatidylglycerol (dihexadec-9-enoyl, n-C16:1) + Diphosphate | cytosol | - | WP_034665639.1 | -
Acyl-(acyl carrier protein):phosphate acyltransferase (C18:0) | H+ + Octadecanoyl-ACP (n-C18:0ACP) + Phosphate -> Acyl carrier protein + Octadecanoyl-phosphate (n-C18:0) | cytosol | - | - | -
Acylphosphatase (C18:0) | H2O + Octadecanoyl-phosphate (n-C18:0) -> 2 H+ + Octadecanoate (n-C18:0) + Phosphate | cytosol | - | WP_034661719.1 | -
2-acyl-glycerophospho-ethanolamine acyltransferase (n-C18:0) | 2-Acyl-sn-glycero-3-phosphoethanolamine (n-C18:0) + ATP + Octadecanoate (n-C18:0) -> AMP + Phosphatidylethanolamine (dioctadecanoyl, n-C18:0) + Diphosphate | cytosol | 2.3.1.40 | WP_034665639.1 | -
2-acyl-glycerophospho-glycerol acyltransferase (n-C18:0) | 2-Acyl-sn-glycero-3-phosphoglycerol (n-C18:0) + ATP + Octadecanoate (n-C18:0) -> AMP + Phosphatidylglycerol (dioctadecanoyl, n-C18:0) + Diphosphate | cytosol | - | WP_034665639.1 | -
Acyl-(acyl carrier protein):phosphate acyltransferase (C18:1) | H+ + Cis-octadec-11-enoyl-[acyl-carrier protein] (n-C18:1) + Phosphate -> Acyl carrier protein + Octadecanoyl-phosphate (n-C18:1) | cytosol | - | - | -
Acylphosphatase (C18:1) | H2O + Octadecanoyl-phosphate (n-C18:1) -> 2 H+ + Octadecenoate (n-C18:1) + Phosphate | cytosol | - | WP_034661719.1 | -
2-acyl-glycerophospho-ethanolamine acyltransferase (n-C18:1) | 2-Acyl-sn-glycero-3-phosphoethanolamine (n-C18:1) + ATP + Octadecenoate (n-C18:1) -> AMP + Phosphatidylethanolamine (dioctadec-11-enoyl, n-C18:1) + Diphosphate | cytosol | - | WP_034665639.1 | -
2-acyl-glycerophospho-glycerol acyltransferase (n-C18:1) | 2-Acyl-sn-glycero-3-phosphoglycerol (n-C18:1) + ATP + Octadecenoate (n-C18:1) -> AMP + Phosphatidylglycerol (dioctadec-11-enoyl, n-C18:1) + Diphosphate | cytosol | - | WP_034665639.1 | -
Diacylglycerol kinase (n-C16:0) | 1,2-Diacyl-sn-glycerol (dihexadecanoyl, n-C16:0) + ATP -> ADP + H+ + 1,2-dihexadecanoyl-sn-glycerol 3-phosphate | cytosol | 2.7.1.107 | - | -
CDP-diacylglycerol synthetase (n-C16:0) | CTP + H+ + 1,2-dihexadecanoyl-sn-glycerol 3-phosphate -> CDP-1,2-dihexadecanoylglycerol + Diphosphate | cytosol | 2.7.7.41 | WP_052092444.1 or WP_052092452.1 | -
CDPPT160 | CDP-1,2-dihexadecanoylglycerol + Myo-Inositol -> CMP + H+ + Phosphatidyl 1D myo inositol | cytosol | - | WP_034665826.1 | -
Phosphatidylglycerol synthase (n-C16:0) | CDP-1,2-dihexadecanoylglycerol + Glycerol 3-phosphate -> CMP + H+ + Phosphatidylglycerophosphate (dihexadecanoyl, n-C16:0) | cytosol | 2.7.8.5 | WP_052092436.1 | -
Glycerophosphodiester phosphodiesterase (Glycerophosphoethanolamine) | Sn-Glycero-3-phosphoethanolamine + H2O -> Ethanolamine + Glycerol 3-phosphate + H+ | cytosol | 3.1.4.46 | WP_052093008.1 | -
Glycerol-3-phosphate acyltransferase (C16:0) | Glycerol 3-phosphate + Palmitoyl-ACP (n-C16:0ACP) -> 1-hexadecanoyl-sn-glycerol 3-phosphate + Acyl carrier protein | cytosol | 2.3.1.15 | - | -
1-hexadecanoyl-sn-glycerol 3-phosphate O-acyltransferase (n-C16:0) | 1-hexadecanoyl-sn-glycerol 3-phosphate + Palmitoyl-ACP (n-C16:0ACP) -> Acyl carrier protein + 1,2-dihexadecanoyl-sn-glycerol 3-phosphate | cytosol | 2.3.1.51 | WP_034661909.1 | -
Glycerol-3-phosphate dehydrogenase (NAD) | Glycerol 3-phosphate + NAD+ <-> Dihydroxyacetone phosphate + H+ + NADH | cytosol | 1.1.1.94 | WP_034664823.1 | -
Phosphatidylglycerol phosphate phosphatase (periplasm, n-C16:0) | H2O + Phosphatidylglycerophosphate (dihexadecanoyl, n-C16:0) -> Phosphatidylglycerol (dihexadecanoyl, n-C16:0) + Phosphate | periplasm | 3.1.3.27 | - | -
Cardiolipin synthase (periplasmic, n-C16:0) | 2 Phosphatidylglycerol (dihexadecanoyl, n-C16:0) <-> Cardiolipin (tetrahexadecanoyl, n-C16:0) + Glycerol | periplasm | - | WP_034662104.1 | -
Cardiolipin hydrolase (periplasm, n-C16:0) | Cardiolipin (tetrahexadecanoyl, n-C16:0) + H2O -> H+ + 1,2-dihexadecanoyl-sn-glycerol 3-phosphate + Phosphatidylglycerol (dihexadecanoyl, n-C16:0) | periplasm | - | - | -
Phospholipase A2 (phosphatidate, n-C16:0) (periplasm) | H2O + 1,2-dihexadecanoyl-sn-glycerol 3-phosphate -> 1-hexadecanoyl-sn-glycerol 3-phosphate + H+ + Hexadecanoate (n-C16:0) | periplasm | 3.1.1.4 | - | -
Lysophospholipase L1 (2-acylglycerophosphotidate, n-C16:0) (periplasm) | 1-hexadecanoyl-sn-glycerol 3-phosphate + H2O -> Glycerol 3-phosphate + H+ + Hexadecanoate (n-C16:0) | periplasm | 3.1.1.5 | - | -
Phospholipase A1 (phosphatidylglycerol, n-C16:0) (periplasm) | H2O + Phosphatidylglycerol (dihexadecanoyl, n-C16:0) -> 2-Acyl-sn-glycero-3-phosphoglycerol (n-C16:0) + H+ + Hexadecanoate (n-C16:0) | periplasm | - | - | -
Phospholipase A1 (phosphatidylethanolamine, n-C12:0) (periplasm) | H2O + Phosphatidylethanolamine (didodecanoyl, n-C12:0) -> 2-Acyl-sn-glycero-3-phosphoethanolamine (n-C12:0) + Dodecanoate (n-C12:0) + H+ | periplasm | - | - | -
Phospholipase A1 (phosphatidylethanolamine, n-C14:0) (periplasm) | H2O + Phosphatidylethanolamine (ditetradecanoyl, n-C14:0) -> 2-Acyl-sn-glycero-3-phosphoethanolamine (n-C14:0) + H+ + Tetradecanoate (n-C14:0) | periplasm | - | - | -
Phospholipase A1 (phosphatidylethanolamine, n-C14:1) (periplasm) | H2O + Phosphatidylethanolamine (ditetradec-7-enoyl, n-C14:1) -> 2-Acyl-sn-glycero-3-phosphoethanolamine (n-C14:1) + H+ + Tetradecenoate (n-C14:1) | periplasm | - | - | -
Phospholipase A1 (phosphatidylethanolamine, n-C16:0) (periplasm) | H2O + Phosphatidylethanolamine (dihexadecanoyl, n-C16:0) -> 2-Acyl-sn-glycero-3-phosphoethanolamine (n-C16:0) + H+ + Hexadecanoate (n-C16:0) | periplasm | 3.1.1.32 | - | -
Phospholipase A1 (phosphatidylethanolamine, n-C16:1) (periplasm) | H2O + Phosphatidylethanolamine (dihexadec-9enoyl, n-C16:1) -> 2-Acyl-sn-glycero-3-phosphoethanolamine (n-C16:1) + H+ + Hexadecenoate (n-C16:1) | periplasm | - | - | -
Phospholipase A1 (phosphatidylethanolamine, n-C18:0) (periplasm) | H2O + Phosphatidylethanolamine (dioctadecanoyl, n-C18:0) -> 2-Acyl-sn-glycero-3-phosphoethanolamine (n-C18:0) + H+ + Octadecanoate (n-C18:0) | periplasm | 3.1.1.32 | - | -
Phospholipase A1 (phosphatidylethanolamine, n-C18:1) (periplasm) | H2O + Phosphatidylethanolamine (dioctadec-11-enoyl, n-C18:1) -> 2-Acyl-sn-glycero-3-phosphoethanolamine (n-C18:1) + H+ + Octadecenoate (n-C18:1) | periplasm | - | - | -
Phospholipase A1 (phosphatidylglycerol, n-C12:0) (periplasm) | H2O + Phosphatidylglycerol (didodecanoyl, n-C12:0) -> 2-Acyl-sn-glycero-3-phosphoglycerol (n-C12:0) + Dodecanoate (n-C12:0) + H+ | periplasm | - | - | -
Phospholipase A1 (phosphatidylglycerol, n-C14:0) (periplasm) | H2O + Phosphatidylglycerol (ditetradecanoyl, n-C14:0) -> 2-Acyl-sn-glycero-3-phosphoglycerol (n-C14:0) + H+ + Tetradecanoate (n-C14:0) | periplasm | - | - | -
Phospholipase A1 (phosphatidylglycerol, n-C14:1) (periplasm) | H2O + Phosphatidylglycerol (ditetradec-7-enoyl, n-C14:1) -> 2-Acyl-sn-glycero-3-phosphoglycerol (n-C14:1) + H+ + Tetradecenoate (n-C14:1) | periplasm | - | - | -
Phospholipase A1 (phosphatidylglycerol, n-C16:1) (periplasm) | H2O + Phosphatidylglycerol (dihexadec-9-enoyl, n-C16:1) -> 2-Acyl-sn-glycero-3-phosphoglycerol (n-C16:1) + H+ + Hexadecenoate (n-C16:1) | periplasm | - | - | -
Phospholipase A1 (phosphatidylglycerol, n-C18:0) (periplasm) | H2O + Phosphatidylglycerol (dioctadecanoyl, n-C18:0) -> 2-Acyl-sn-glycero-3-phosphoglycerol (n-C18:0) + H+ + Octadecanoate (n-C18:0) | periplasm | - | - | -
Phospholipase A1 (phosphatidylglycerol, n-C18:1) (periplasm) | H2O + Phosphatidylglycerol (dioctadec-11-enoyl, n-C18:1) -> 2-Acyl-sn-glycero-3-phosphoglycerol (n-C18:1) + H+ + Octadecenoate (n-C18:1) | periplasm | - | - | -
CDP-Diacylglycerol pyrophostatase (n-C14:0) | CDP-1,2-ditetradecanoylglycerol + H2O -> CMP + 2 H+ + 1,2-ditetradecanoyl-sn-glycerol 3-phosphate | cytosol | 3.6.1.26 | - | -
CDP-diacylglycerol synthetase (n-C14:0) | CTP + H+ + 1,2-ditetradecanoyl-sn-glycerol 3-phosphate -> CDP-1,2-ditetradecanoylglycerol + Diphosphate | cytosol | 2.7.7.41 | WP_052092444.1 | -

Genes: WP_034665639.1, WP_034661909.1, WP_034661719.1, WP_034665826.1, WP_034662104.1, WP_052092444.1, WP_052092452.1, WP_034664823.1, WP_052093008.1, WP_052092436.1